De Novo Triacylglycerol Biosynthesis TG(16:0/22:6(4Z,7Z,10Z,13Z,16Z,19Z)/18:1(11Z)) (SMP0152144)

Organism: Bos taurus
Category: Metabolite Pathway / Metabolic
Propagated by homology from SMP0018226

Description
A triglyceride (TG, triacylglycerol, TAG, or triacylglyceride) is an ester derived from glycerol and three fatty acids. Triglycerides are the main constituents of body fat in humans and other animals, as well as vegetable fat. They are also present in the blood to enable the bidirectional transference of adipose fat and blood glucose from the liver, and are a major component of human skin oils. (Wikipedia) De novo biosynthesis of triglycerides is also known as the phosphatidic acid pathway, and it is mainly associated with the liver and adipose tissue. All membrane-localized enzymes are coloured dark green in the image. First, dihydroxyacetone phosphate (or glycerone phosphate) from glycolysis is used by the cytosolic enzyme glycerol-3-phosphate dehydrogenase [NAD(+)] to synthesize sn-glycerol 3-phosphate. Second, the mitochondrial outer membrane enzyme glycerol-3-phosphate acyltransferase esterifies an acyl-group to the sn-1 position of sn-glycerol 3-phosphate to form 1-acyl-sn-glycerol 3-phosphate (lysophosphatidic acid or LPA). The next three steps are localized to the endoplasmic reticulum membrane. The enzyme 1-acyl-sn-glycerol-3-phosphate acyltransferase converts LPA into phosphatidic acid (1,2-diacyl-sn-glycerol 3-phosphate) by esterifying an acyl-group to the sn-2 position of the glycerol backbone. Next, magnesium-dependent phosphatidate phosphatase catalyzes the conversion of phosphatidic acid into diacylglycerol. Last, the enzyme diacylglycerol O-acyltransferase synthesizes triacylglycerol from diacylglycerol and a fatty acyl-CoA.

Reactions among these elements
1. Dihydroxyacetone phosphate + NADH => Glycerol 3-phosphate + NAD; catalyst: Glycerol-3-phosphate dehydrogenase [NAD(+)], cytoplasmic (GPD1)
2. LysoPA(16:0/0:0) + Docosahexaenoyl-CoA => Coenzyme A + PA(16:0/22:6(4Z,7Z,10Z,13Z,16Z,19Z)); catalyst: 1-Acyl-sn-glycerol-3-phosphate acyltransferase (AGPAT1)
3. PA(16:0/22:6(4Z,7Z,10Z,13Z,16Z,19Z)) + Water => DG(16:0/22:6(4Z,7Z,10Z,13Z,16Z,19Z)/0:0) + Phosphate; catalyst: Phosphatidate phosphatase
4. DG(16:0/22:6(4Z,7Z,10Z,13Z,16Z,19Z)/0:0) + cis-Vaccenoyl-CoA => TG(16:0/22:6(4Z,7Z,10Z,13Z,16Z,19Z)/18:1(11Z)) + Coenzyme A; catalyst: Diacylglycerol O-acyltransferase

Proteins
Glycerol-3-phosphate dehydrogenase [NAD(+)], cytoplasmic (GPD1, Q5EA88)

Metabolites
cis-Vaccenoyl-CoA; Coenzyme A; DG(16:0/22:6(4Z,7Z,10Z,13Z,16Z,19Z)/0:0); Dihydroxyacetone phosphate; Docosahexaenoyl-CoA; Glycerol 3-phosphate; Hydrogen Ion; LysoPA(16:0/0:0); NAD; NADH; PA(16:0/22:6(4Z,7Z,10Z,13Z,16Z,19Z)); Phosphate; TG(16:0/22:6(4Z,7Z,10Z,13Z,16Z,19Z)/18:1(11Z)); Water

References
PMID 16305752, PMID 16276094, PMID 11860120, PMID 19393038, PMID 11827942, PMID 12077321